Pyruvate metabolism in Limosilactobacillus reuteri
Subsystem of Lreu_LR18 (Lactobacillus_reuteri_MM41A_GEM), a genome-scale metabolic model of Limosilactobacillus reuteri. It holds 5 reactions and 20 genes.
The model file names no subsystems; reactions are grouped by the subsystem or pathway that their identifiers have in BiGG, VMH, KEGG or MetaCyc, so a group may be only a fragment of its pathway.

1. Acetate kinase (ACKr), EC 2.7.2.1, 2.7.2.15
   Acetate + ATP <-> Acetyl phosphate + ADP  (cytosol)
   Genes: (((LLMG_RS11480_missing or DKZ26_09875) or (b1849_missing or DKZ26_09875 or b3115_missing)) or (DKZ26_09875 or lp_0210_missing or lp_0310_missing)) or (DKZ26_09875 or DKZ26_02645)

2. Phosphotransacetylase (PTAr), EC 2.3.1.8
   Acetyl-CoA + Phosphate <-> Acetyl phosphate + CoA  (cytosol)
   Genes: DKZ26_09490 or b2458_missing

3. Alcohol dehydrogenase (ethanol) (ALCD2x), EC 1.1.1.1, 1.1.1.71
   Ethanol + NAD+ <-> Acetaldehyde + H+ + NADH  (cytosol)
   Genes: (((DKZ26_08405 or DKZ26_03015) or (DKZ26_03015 or DKZ26_12820)) or (lp_2873_missing or DKZ26_08405 or DKZ26_03015)) or (DKZ26_03415 or DKZ26_08405 or DKZ26_03015)

4. Acetaldehyde dehydrogenase (acetylating) (ACALD), EC 1.2.1.10
   Acetaldehyde + CoA + NAD+ <-> Acetyl-CoA + H+ + NADH  (cytosol)
   Genes: (b0351_missing or DKZ26_03015) or (DKZ26_03015 or lp_0329_missing)

5. D-lactate dehydrogenase (LDH_D), EC 1.1.1.28
   D-Lactate + NAD+ <-> H+ + NADH + Pyruvate  (cytosol)
   Genes: DKZ26_02845 or DKZ26_08975 or DKZ26_08205 or DKZ26_09580